One subsystem of 46503.2312 (emmamglass/PATHGENN), a genome-scale metabolic model of Parabacteroides merdae: 4 reactions and 5 genes.
The model file names no subsystems; reactions are grouped by the subsystem or pathway that their identifiers have in BiGG, VMH, KEGG or MetaCyc, so a group may be only a fragment of its pathway.
Gene identifiers with a prefix, such as vbc:C5Q97_21080, appear to be sequence matches in KEGG and can belong to other species.

reaction | equation | compartment | EC | gene rule | PMID
4-Hydroxy-4-Methyl-2-Oxoglutarate Pyruvate-Lyase (Pyruvate-Forming) | Parapyruvate <=> 2 Pyruvate | cytosol | 4.1.3.17 | vbc:C5Q97_21080 or slq:M495_16775 | -
4-Carboxy-4-Hydroxy-2-Oxoadipate Oxaloacetate-Lyase (Pyruvate-Forming) | 4-Carboxy-4-hydroxy-2-oxoadipate <=> Pyruvate + Oxaloacetate | cytosol | 4.1.3.17 | vbc:C5Q97_21080 or slq:M495_16775 | -
4-Carboxymuconolactone carboxy-lyase | 4-Carboxymuconolactone + H+ => 3-oxoadipate-enol-lactone + CO2 | cytosol | 4.1.1.44 | bun:Bun01g_24930 or parc:CI960_07510 | -
2-Hydroxy-4-oxobutane-1,2,4-tricarboxylate 2,3-hydro-lyase | 4-Carboxy-4-hydroxy-2-oxoadipate <=> 4-Oxalomesaconate + H2O | cytosol | 4.2.1.83 | pse:NH8B_3548 | -

Subsystem: Benzoate degradation